coprogen in an organism or community that the file does not name
Subsystem of iBif452 (opencobra/cobratoolbox), a genome-scale metabolic model of an organism or community that the file does not name. It holds 6 reactions and 1 gene.

1. Coprogen transport via ton system (extracellular)
   H+ [extracellular space] -> H+ [cytosol] + coprogen_C35H52N6O13Fe [extracellular space]
   Genes: BIFADO_01254

2. coprogen transport via ABC system (periplasm)
   ATP_C10H16N5O13P3 [cytosol] + H2O_H2O [cytosol] + coprogen_C35H52N6O13Fe [extracellular space] -> ADP_C10H15N5O10P2 [cytosol] + H+ [cytosol] + Phosphate_H3O4P [cytosol] + coprogen_C35H52N6O13Fe [cytosol]
   Genes: BIFADO_01254

3. coprogen(Fe(III)) reductase
   Flavin adenine dinucleotide reduced_C27H35N9O15P2 + 2 coprogen_C35H52N6O13Fe -> 2 H+ + Flavin adenine dinucleotide oxidized_C27H33N9O15P2 + 2 Fe2+_Fe + 2 coprogen unloaded (no Fe(III))_C35H52N6O13  (cytosol)
   Genes: BIFADO_01254

4. coprogen unloaded secretion
   H+ [extracellular space] + coprogen unloaded (no Fe(III))_C35H52N6O13 [cytosol] -> H+ [cytosol] + coprogen unloaded (no Fe(III))_C35H52N6O13 [extracellular space]
   Genes: BIFADO_01254

5. coprogen(Fe(III)) reductase
   Reduced FMN_C17H21N4O9P + 2 coprogen_C35H52N6O13Fe -> 2 H+ + FMN_C17H21N4O9P + 2 Fe2+_Fe + 2 coprogen unloaded (no Fe(III))_C35H52N6O13  (cytosol)
   Genes: BIFADO_01254

6. coprogen(Fe(III)) reductase
   Reduced riboflavin_C17H22N4O6 + 2 coprogen_C35H52N6O13Fe -> 2 H+ + Riboflavin_C17H20N4O6 + 2 Fe2+_Fe + 2 coprogen unloaded (no Fe(III))_C35H52N6O13  (cytosol)
   Genes: BIFADO_01254